Microbial metabolism in diverse environments - Geotalea uraniireducens (part 2 of 2)
KEGG pathway gur01120
Organism: Geotalea uraniireducens (Prokaryotes > Bacteria > Thermodesulfobacteriota > Geotalea)
Genes are placed on KEGG's reference pathway by orthology. The organism may not use every step.

Further reactions
* D-Glyceraldehyde <=> D-Glycerate. D-Glyceraldehyde + H2O + Oxidized ferredoxin <=> D-Glycerate + H+ + Reduced ferredoxin (R08571, EC 1.2.7.5). Catalysed by aldehyde:ferredoxin oxidoreductase: Gura_1195, Gura_2421, Gura_3269, Gura_3550.
* L-Aspartate <=> 4-Phospho-L-aspartate. ATP + L-Aspartate <=> ADP + 4-Phospho-L-aspartate (R00480, EC 2.7.2.4). Catalysed by aspartate kinase: Gura_2318.
* 4-Phospho-L-aspartate <=> L-Aspartate 4-semialdehyde. L-Aspartate 4-semialdehyde + Orthophosphate + NADP+ <=> 4-Phospho-L-aspartate + NADPH + H+ (R02291, EC 1.2.1.11). Catalysed by aspartate-semialdehyde dehydrogenase: Gura_1046, Gura_1047.
* D-Fructose 6-phosphate <=> D-Fructose 1,6-bisphosphate. ATP + D-Fructose 6-phosphate <=> ADP + D-Fructose 1,6-bisphosphate (R00756, EC 2.7.1.11). Catalysed by 6-phosphofructokinase 1: Gura_1703, Gura_2657; ATP-dependent phosphofructokinase / diphosphate-dependent phosphofructokinase: Gura_2076.
* Oxaloacetate <=> Phosphoenolpyruvate. ATP + Oxaloacetate <=> ADP + Phosphoenolpyruvate + CO2 (R00341, EC 4.1.1.49). Catalysed by phosphoenolpyruvate carboxykinase (ATP): Gura_0871.
* Hydroxylamine <=> Nitrite. Hydroxylamine + H2O + 4 Ferricytochrome c <=> Nitrite + 4 Ferrocytochrome c + 5 H+ (R10164, EC 1.7.2.6). Catalysed by hydroxylamine dehydrogenase: Gura_1628.
* Nitrite <=> Ammonia. Ammonia + 2 H2O + 6 Ferricytochrome c <=> Nitrite + 6 Ferrocytochrome c + 6 H+ (R05712, EC 1.7.2.2). Catalysed by nitrite reductase (cytochrome c-552): Gura_0665, Gura_4004; cytochrome c nitrite reductase small subunit: Gura_0664.
* Acetate <=> Acetyl-CoA. ATP + Acetate + CoA <=> ADP + Acetyl-CoA + Orthophosphate (R00229, EC 6.2.1.13). Catalysed by acetate---CoA ligase (ADP-forming) subunit alpha: Gura_2897; acetate---CoA ligase (ADP-forming) subunit beta: Gura_2896.
* Acetylene <=> Ethylene. Acetylene + Reduced ferredoxin + 2 H+ + ATP + H2O <=> Ethylene + Oxidized ferredoxin + ADP + Orthophosphate (R05496, EC 1.18.6.1). Catalysed by nitrogenase molybdenum-iron protein alpha chain: Gura_1176; nitrogenase iron protein NifH: Gura_1175, Gura_3889; nitrogenase molybdenum-iron protein beta chain: Gura_1177.
* Glycolate <=> Glyoxylate. Glycolate + NADP+ <=> Glyoxylate + NADPH + H+ (R00465, EC 1.1.1.79). Catalysed by glyoxylate/succinic semialdehyde reductase: Gura_0588.
* Glycolate <=> Glyoxylate. Glycolate + Oxygen <=> Glyoxylate + Hydrogen peroxide (R00475, EC 1.1.3.15). Catalysed by glycolate dehydrogenase FAD-linked subunit: Gura_0648, Gura_2199; glycolate dehydrogenase iron-sulfur subunit: Gura_0649, Gura_2198.
* Glycolate <=> Glyoxylate. Glycolate + Acceptor <=> Glyoxylate + Reduced acceptor (R00476, EC 1.1.99.14). Catalysed by glycolate dehydrogenase FAD-linked subunit: Gura_0648, Gura_2199; glycolate dehydrogenase iron-sulfur subunit: Gura_0649, Gura_2198.
* Glycolate <=> Glyoxylate. Glycolate + NAD+ <=> Glyoxylate + NADH + H+ (R00717, EC 1.1.1.29). Catalysed by glycerate dehydrogenase: Gura_2789.
* Pyruvate <=> Phosphoenolpyruvate. ATP + Pyruvate <=> ADP + Phosphoenolpyruvate (R00200, EC 2.7.1.40). Catalysed by pyruvate kinase: Gura_2655, Gura_4409.
* Pyruvate <=> Acetyl-CoA. Pyruvate + CoA + NAD+ <=> Acetyl-CoA + CO2 + NADH + H+ (R00209, EC 1.2.1.104). Catalysed by pyruvate dehydrogenase E1 component subunit alpha: Gura_1266, Gura_1609, Gura_2900; pyruvate dehydrogenase E1 component subunit beta: Gura_1267, Gura_1610, Gura_2899; dihydrolipoyl dehydrogenase: Gura_1264; pyruvate dehydrogenase E2 component (dihydrolipoyllysine-residue acetyltransferase): Gura_1268, Gura_1611, Gura_2898.
* Succinate semialdehyde <=> Succinate. Succinate semialdehyde + NAD+ + H2O <=> Succinate + NADH + H+ (R00713, EC 1.2.1.16). Catalysed by succinate-semialdehyde dehydrogenase / glutarate-semialdehyde dehydrogenase: Gura_0112.
* Succinate semialdehyde <=> Succinate. Succinate semialdehyde + NADP+ + H2O <=> Succinate + NADPH + H+ (R00714, EC 1.2.1.16, 1.2.1.79). Catalysed by succinate-semialdehyde dehydrogenase / glutarate-semialdehyde dehydrogenase: Gura_0112.
* (S)-3-Hydroxybutanoyl-CoA <=> Acetoacetyl-CoA. (S)-3-Hydroxybutanoyl-CoA + NADP+ <=> Acetoacetyl-CoA + NADPH + H+ (R01976, EC 1.1.1.157). Catalysed by 3-hydroxybutyryl-CoA dehydrogenase: Gura_3042.
* Oxaloacetate <=> Phosphoenolpyruvate. GTP + Oxaloacetate <=> GDP + Phosphoenolpyruvate + CO2 (R00431, EC 4.1.1.32). Catalysed by phosphoenolpyruvate carboxykinase (GTP): Gura_0870.
* Oxaloacetate <=> Phosphoenolpyruvate. ITP + Oxaloacetate <=> IDP + Phosphoenolpyruvate + CO2 (R00726, EC 4.1.1.32). Catalysed by phosphoenolpyruvate carboxykinase (GTP): Gura_0870.
* L-Glutamate <=> L-Glutamine. 2 L-Glutamate + NADP+ <=> L-Glutamine + 2-Oxoglutarate + NADPH + H+ (R00114, EC 1.4.1.13). Catalysed by glutamate synthase (NADPH) large chain: Gura_0393; glutamate synthase (NADPH) small chain: Gura_2411.
* L-Glutamate <=> 2-Oxoglutarate. L-Glutamate + NAD+ + H2O <=> 2-Oxoglutarate + Ammonia + NADH + H+ (R00243, EC 1.4.1.2, 1.4.1.3). Catalysed by glutamate dehydrogenase (NAD(P)+): Gura_2895; glutamate dehydrogenase: Gura_0111, Gura_0956.
* 2-Oxoglutarate <=> Succinyl-CoA. 2-Oxoglutarate + CoA + NAD+ <=> Succinyl-CoA + CO2 + NADH + H+ (R08549, EC 1.2.1.105). Catalysed by 2-oxoglutarate dehydrogenase E1 component: Gura_1260; dihydrolipoyl dehydrogenase: Gura_1264; 2-oxoglutarate dehydrogenase E2 component (dihydrolipoamide succinyltransferase): Gura_1261.
* 4-Aminobutanoate <=> Succinate semialdehyde. 4-Aminobutanoate + 2-Oxoglutarate <=> Succinate semialdehyde + L-Glutamate (R01648, EC 2.6.1.19). Catalysed by 4-aminobutyrate aminotransferase: Gura_1957; 4-aminobutyrate aminotransferase / (S)-3-amino-2-methylpropionate transaminase / 5-aminovalerate transaminase: Gura_0119.
* L-Glutamate <=> L-Glutamyl-tRNA(Glu). tRNA(Glu) + L-Glutamate + ATP <=> L-Glutamyl-tRNA(Glu) + Diphosphate + AMP (R05578, EC 6.1.1.17). Catalysed by glutamyl-tRNA synthetase: Gura_2300.
* L-Glutamyl-tRNA(Glu) <=> (S)-4-Amino-5-oxopentanoate. L-Glutamyl-tRNA(Glu) + NADPH + H+ <=> (S)-4-Amino-5-oxopentanoate + tRNA(Glu) + NADP+ (R04109, EC 1.2.1.70). Catalysed by glutamyl-tRNA reductase: Gura_0360.
* (S)-4-Amino-5-oxopentanoate <=> 5-Aminolevulinate. 5-Aminolevulinate <=> (S)-4-Amino-5-oxopentanoate (R02272, EC 5.4.3.8). Catalysed by glutamate-1-semialdehyde 2,1-aminomutase: Gura_4245.
* 5-Aminolevulinate <=> Porphobilinogen. 2 5-Aminolevulinate <=> Porphobilinogen + 2 H2O (R00036, EC 4.2.1.24). Catalysed by porphobilinogen synthase: Gura_0347.
* Porphobilinogen <=> Hydroxymethylbilane. 4 Porphobilinogen + H2O <=> Hydroxymethylbilane + 4 Ammonia (R00084, EC 2.5.1.61). Catalysed by hydroxymethylbilane synthase: Gura_0359.
* Hydroxymethylbilane <=> Uroporphyrinogen III. Hydroxymethylbilane <=> Uroporphyrinogen III + H2O (R03165, EC 4.2.1.75). Catalysed by uroporphyrinogen III methyltransferase / synthase: Gura_0358.
* Uroporphyrinogen III <=> Precorrin 2. 2 S-Adenosyl-L-methionine + Uroporphyrinogen III <=> 2 S-Adenosyl-L-homocysteine + Precorrin 2 (R03194, EC 2.1.1.107). Catalysed by uroporphyrinogen III methyltransferase / synthase: Gura_0358.
* 3-Phospho-D-glycerate <=> 3-Phosphonooxypyruvate. 3-Phospho-D-glycerate + NAD+ <=> 3-Phosphonooxypyruvate + NADH + H+ (R01513, EC 1.1.1.95). Catalysed by D-3-phosphoglycerate dehydrogenase / 2-oxoglutarate reductase: Gura_1737, Gura_3860.
* D-Glyceraldehyde 3-phosphate <=> 3-Phospho-D-glycerate. D-Glyceraldehyde 3-phosphate + NADP+ + H2O <=> 3-Phospho-D-glycerate + NADPH + H+ (R01058, EC 1.2.1.9). Catalysed by glyceraldehyde-3-phosphate dehydrogenase (NADP+): Gura_1033.
* D-Glyceraldehyde 3-phosphate <=> 3-Phospho-D-glycerate. D-Glyceraldehyde 3-phosphate + H2O + 2 Oxidized ferredoxin <=> 3-Phospho-D-glycerate + 2 H+ + 2 Reduced ferredoxin (R07159, EC 1.2.7.6). Catalysed by glyceraldehyde-3-phosphate dehydrogenase (ferredoxin): Gura_2648.
* D-Fructose 6-phosphate <=> D-Fructose 1,6-bisphosphate. Diphosphate + D-Fructose 6-phosphate <=> Orthophosphate + D-Fructose 1,6-bisphosphate (R00764, EC 2.7.1.90). Catalysed by ATP-dependent phosphofructokinase / diphosphate-dependent phosphofructokinase: Gura_2076.
* D-Ribose 5-phosphate <=> 5-Phospho-alpha-D-ribose 1-diphosphate. ATP + D-Ribose 5-phosphate <=> AMP + 5-Phospho-alpha-D-ribose 1-diphosphate (R01049, EC 2.7.6.1). Catalysed by ribose-phosphate pyrophosphokinase: Gura_3682.
* L-Serine <=> O-Acetyl-L-serine. L-Serine + Acetyl-CoA <=> O-Acetyl-L-serine + CoA (R00586, EC 2.3.1.30). Catalysed by serine O-acetyltransferase: Gura_1495.
* Hydrogen sulfide + O-Acetyl-L-serine <=> Acetate + L-Cysteine. O-Acetyl-L-serine + Hydrogen sulfide <=> L-Cysteine + Acetate (R00897, EC 2.5.1.47). Catalysed by cysteine synthase: Gura_3859, Gura_3907.
* L-Serine <=> 5,10-Methylenetetrahydromethanopterin. L-Serine + 5,6,7,8-Tetrahydromethanopterin <=> 5,10-Methylenetetrahydromethanopterin + Glycine + H2O (R09099, EC 2.1.2.1). Catalysed by glycine hydroxymethyltransferase: Gura_1881.
* 2-Phospho-D-glycerate <=> 3-Phospho-D-glycerate (R01518, EC 5.4.2.12). Catalysed by 2,3-bisphosphoglycerate-independent phosphoglycerate mutase: Gura_4127; 2,3-bisphosphoglycerate-independent phosphoglycerate mutase: Gura_2382.
* alpha-D-Glucose 6-phosphate <=> beta-D-Fructose 6-phosphate (R02740, EC 5.3.1.9). Catalysed by glucose-6-phosphate isomerase: Gura_3752.
* 4-Hydroxybenzoate <=> Phenol. 4-Hydroxybenzoate <=> Phenol + CO2 (R01238, EC 4.1.1.61). Catalysed by flavin prenyltransferase: Gura_4283.
* Formate <=> CO2. Formate + NAD+ <=> H+ + CO2 + NADH (R00519, EC 1.17.1.9). Catalysed by formate dehydrogenase major subunit: Gura_3374; formate dehydrogenase iron-sulfur subunit: Gura_3373, Gura_3387, Gura_3653; formate dehydrogenase subunit gamma: Gura_3372.
* Formate <=> CO2. Formate + Coenzyme F420 <=> CO2 + Reduced coenzyme F420 (R10797, EC 1.17.98.3). Catalysed by formate dehydrogenase (coenzyme F420) beta subunit: Gura_0147.
* Formaldehyde <=> Formate. 2 Formaldehyde + H2O <=> Formate + Methanol (R00614, EC 1.2.98.1). Catalysed by formaldehyde dismutase / methanol dehydrogenase: Gura_3568.
* L-Aspartate 4-semialdehyde <=> (2S,4S)-4-Hydroxy-2,3,4,5-tetrahydrodipicolinate. L-Aspartate 4-semialdehyde + Pyruvate <=> (2S,4S)-4-Hydroxy-2,3,4,5-tetrahydrodipicolinate + H2O (R10147, EC 4.3.3.7). Catalysed by 4-hydroxy-tetrahydrodipicolinate synthase: Gura_0234.
* 3-Hydroxypimeloyl-CoA <=> 3-Oxopimeloyl-CoA. 3-Hydroxypimeloyl-CoA + NAD+ <=> 3-Oxopimeloyl-CoA + NADH + H+ (R05305, EC 1.1.1.35). Catalysed by 3-hydroxyacyl-CoA dehydrogenase: Gura_1591.
* 3-Oxopimeloyl-CoA <=> Glutaryl-CoA. 3-Oxopimeloyl-CoA + CoA <=> Glutaryl-CoA + Acetyl-CoA (R05586, EC 2.3.1.16). Catalysed by acetyl-CoA acyltransferase: Gura_1592.
* Ammonia <=> L-Glutamine. ATP + L-Glutamate + Ammonia <=> ADP + Orthophosphate + L-Glutamine (R00253, EC 6.3.1.2). Catalysed by glutamine synthetase: Gura_2228.
* Acrylic acid <=> Propenoyl-CoA. Acetyl-CoA + Acrylic acid <=> Acetate + Propenoyl-CoA (R05509, EC 2.8.3.12). Catalysed by glutaconate CoA-transferase, subunit A: Gura_3035; glutaconate CoA-transferase, subunit B: Gura_3034.
* 3'-Phosphoadenylyl sulfate <=> Adenylyl sulfate. 3'-Phosphoadenylyl sulfate + H2O <=> Adenylyl sulfate + Orthophosphate (R00508, EC 3.1.3.7). Catalysed by bifunctional oligoribonuclease and PAP phosphatase NrnA: Gura_1903.
* O-Succinyl-L-homoserine + Hydrogen sulfide <=> L-Homocysteine + Succinate (R01288, EC 2.5.1.48). Catalysed by cystathionine gamma-synthase: Gura_3858.
* Methanethiol <=> Dimethyl sulfide. S-Adenosyl-L-methionine + Methanethiol <=> S-Adenosyl-L-homocysteine + Dimethyl sulfide (R11546, EC 2.1.1.334). Catalysed by methanethiol S-methyltransferase: Gura_2810.
* Nitrogen <=> Ammonia. 16 ATP + Nitrogen + 8 Reduced ferredoxin + 8 H+ + 16 H2O <=> 16 Orthophosphate + 16 ADP + 8 Oxidized ferredoxin + 2 Ammonia + Hydrogen (R05185, EC 1.18.6.1). Catalysed by nitrogenase molybdenum-iron protein alpha chain: Gura_1176; nitrogenase iron protein NifH: Gura_1175, Gura_3889; nitrogenase molybdenum-iron protein beta chain: Gura_1177.
* Thiosulfate <=> Sulfite. Thiosulfate + Cyanide ion <=> Sulfite + Thiocyanate (R01931, EC 2.8.1.1). Catalysed by thiosulfate/3-mercaptopyruvate sulfurtransferase: Gura_0450, Gura_1559, Gura_1560, Gura_1564.
* D-Glucose 1-phosphate <=> UDP-glucose. UTP + D-Glucose 1-phosphate <=> Diphosphate + UDP-glucose (R00289, EC 2.7.7.9). Catalysed by UTP--glucose-1-phosphate uridylyltransferase: Gura_1172.
* UDP-glucose <=> UDP-glucuronate. UDP-glucose + H2O + 2 NAD+ <=> UDP-glucuronate + 2 NADH + 2 H+ (R00286, EC 1.1.1.22). Catalysed by UDPglucose 6-dehydrogenase: Gura_2308.
* Ethanol <=> Acetaldehyde. Ethanol + NAD+ <=> Acetaldehyde + NADH + H+ (R00754, EC 1.1.1.1). Catalysed by alcohol dehydrogenase: Gura_1196, Gura_2420.
* D-Fructose 1-phosphate <=> Glycerone phosphate. D-Fructose 1-phosphate <=> Glycerone phosphate + D-Glyceraldehyde (R02568, EC 4.1.2.13). Catalysed by fructose-bisphosphate aldolase, class II: Gura_3299.
* beta-D-Glucose <=> beta-D-Glucose 6-phosphate. ATP + beta-D-Glucose <=> ADP + beta-D-Glucose 6-phosphate (R01600, EC 2.7.1.2). Catalysed by glucokinase: Gura_2075.
* alpha-D-Glucose <=> alpha-D-Glucose 6-phosphate. ATP + alpha-D-Glucose <=> ADP + alpha-D-Glucose 6-phosphate (R01786, EC 2.7.1.2). Catalysed by glucokinase: Gura_2075.
* D-Glucose 1-phosphate <=> alpha-D-Glucose 6-phosphate (R00959, EC 5.4.2.2). Catalysed by phosphoglucomutase: Gura_2654.
* Butanoyl-CoA <=> Crotonoyl-CoA. Butanoyl-CoA + FAD <=> FADH2 + Crotonoyl-CoA (R01175, EC 1.3.8.1). Catalysed by butyryl-CoA dehydrogenase: Gura_3040.
* Benzoyl phosphate <=> Benzoate. Benzoyl phosphate + H2O <=> Benzoate + Orthophosphate (R01421, EC 3.6.1.7). Catalysed by acylphosphatase: Gura_1304.
* Pyridoxamine <=> Pyridoxal. Pyridoxamine + H2O + Oxygen <=> Pyridoxal + Ammonia + Hydrogen peroxide (R01710, EC 1.4.3.5). Catalysed by pyridoxamine 5'-phosphate oxidase: Gura_0275.
* Pyridoxine <=> Pyridoxal. Pyridoxine + Oxygen <=> Pyridoxal + Hydrogen peroxide (R01711, EC 1.4.3.5). Catalysed by pyridoxamine 5'-phosphate oxidase: Gura_0275.
* O-Phospho-L-homoserine <=> L-Threonine. O-Phospho-L-homoserine + H2O <=> L-Threonine + Orthophosphate (R01466, EC 4.2.3.1). Catalysed by threonine synthase: Gura_1892.
* L-Threonine <=> Glycine. L-Threonine <=> Glycine + Acetaldehyde (R00751, EC 4.1.2.48). Catalysed by threonine aldolase: Gura_1870.
* L-Homoserine <=> L-Aspartate 4-semialdehyde. L-Homoserine + NAD+ <=> L-Aspartate 4-semialdehyde + NADH + H+ (R01773, EC 1.1.1.3). Catalysed by homoserine dehydrogenase: Gura_2178.
* L-Homoserine <=> L-Aspartate 4-semialdehyde. L-Homoserine + NADP+ <=> L-Aspartate 4-semialdehyde + NADPH + H+ (R01775, EC 1.1.1.3). Catalysed by homoserine dehydrogenase: Gura_2178.
* L-Homoserine <=> O-Succinyl-L-homoserine. Succinyl-CoA + L-Homoserine <=> CoA + O-Succinyl-L-homoserine (R01777, EC 2.3.1.46). Catalysed by homoserine O-acetyltransferase/O-succinyltransferase: Gura_0583.
* LL-2,6-Diaminoheptanedioate <=> meso-2,6-Diaminoheptanedioate (R02735, EC 5.1.1.7). Catalysed by diaminopimelate epimerase: Gura_3911.
* meso-2,6-Diaminoheptanedioate <=> L-Lysine. meso-2,6-Diaminoheptanedioate <=> L-Lysine + CO2 (R00451, EC 4.1.1.20). Catalysed by diaminopimelate decarboxylase: Gura_0233.
* 2-Carboxy-2,5-dihydro-5-oxofuran-2-acetate <=> 2-Oxo-2,3-dihydrofuran-5-acetate. 2-Carboxy-2,5-dihydro-5-oxofuran-2-acetate <=> 2-Oxo-2,3-dihydrofuran-5-acetate + CO2 (R03470, EC 4.1.1.44). Catalysed by 4-carboxymuconolactone decarboxylase: Gura_4370.
* D-Allose 6-phosphate <=> D-Allulose 6-phosphate (R09030, EC 5.3.1.6). Catalysed by ribose 5-phosphate isomerase B: Gura_1880.
* 7-Methyl-3-oxo-6-octenoyl-CoA <=> 5-Methylhex-4-enoyl-CoA + Acetyl-CoA. 7-Methyl-3-oxo-6-octenoyl-CoA + CoA <=> 5-Methylhex-4-enoyl-CoA + Acetyl-CoA (R08091, EC 2.3.1.16). Catalysed by acetyl-CoA acyltransferase: Gura_1592.
* 5-Methyl-3-oxo-4-hexenoyl-CoA <=> 3-Methylcrotonyl-CoA. 5-Methyl-3-oxo-4-hexenoyl-CoA + CoA <=> 3-Methylcrotonyl-CoA + Acetyl-CoA (R08095, EC 2.3.1.16). Catalysed by acetyl-CoA acyltransferase: Gura_1592.
* 2,3,4,5-Tetrahydrodipicolinate <=> (2S,4S)-4-Hydroxy-2,3,4,5-tetrahydrodipicolinate. 2,3,4,5-Tetrahydrodipicolinate + NAD+ + H2O <=> (2S,4S)-4-Hydroxy-2,3,4,5-tetrahydrodipicolinate + NADH + H+ (R04198, EC 1.17.1.8). Catalysed by 4-hydroxy-tetrahydrodipicolinate reductase: Gura_0235.
* 2,3,4,5-Tetrahydrodipicolinate <=> (2S,4S)-4-Hydroxy-2,3,4,5-tetrahydrodipicolinate. 2,3,4,5-Tetrahydrodipicolinate + NADP+ + H2O <=> (2S,4S)-4-Hydroxy-2,3,4,5-tetrahydrodipicolinate + NADPH + H+ (R04199, EC 1.17.1.8). Catalysed by 4-hydroxy-tetrahydrodipicolinate reductase: Gura_0235.
* N-Succinyl-LL-2,6-diaminoheptanedioate <=> N-Succinyl-2-L-amino-6-oxoheptanedioate. N-Succinyl-LL-2,6-diaminoheptanedioate + 2-Oxoglutarate <=> N-Succinyl-2-L-amino-6-oxoheptanedioate + L-Glutamate (R04475, EC 2.6.1.17). Catalysed by acetylornithine/N-succinyldiaminopimelate aminotransferase: Gura_0226.
* trans-3-Chloro-2-propene-1-ol <=> trans-3-Chloroallyl aldehyde. trans-3-Chloro-2-propene-1-ol + NAD+ <=> trans-3-Chloroallyl aldehyde + NADH + H+ (R05233, EC 1.1.1.1). Catalysed by alcohol dehydrogenase: Gura_1196, Gura_2420.
* cis-3-Chloro-2-propene-1-ol <=> cis-3-Chloroallyl aldehyde. cis-3-Chloro-2-propene-1-ol + NAD+ <=> cis-3-Chloroallyl aldehyde + NADH + H+ (R05234, EC 1.1.1.1). Catalysed by alcohol dehydrogenase: Gura_1196, Gura_2420.
* Benzoylacetyl-CoA <=> Benzoyl-CoA. Benzoylacetyl-CoA + CoA <=> Benzoyl-CoA + Acetyl-CoA (R05506, EC 2.3.1.16). Catalysed by acetyl-CoA acyltransferase: Gura_1592.
* 1-Hydroxymethylnaphthalene <=> 1-Naphthaldehyde. 1-Hydroxymethylnaphthalene + NAD+ <=> 1-Naphthaldehyde + NADH + H+ (R06917, EC 1.1.1.1). Catalysed by alcohol dehydrogenase: Gura_1196, Gura_2420.
* (2-Naphthyl)methanol <=> 2-Naphthaldehyde. (2-Naphthyl)methanol + NAD+ <=> 2-Naphthaldehyde + NADH + H+ (R06927, EC 1.1.1.1). Catalysed by alcohol dehydrogenase: Gura_1196, Gura_2420.
* 2,4-Diamino-6-nitrotoluene <=> 2,4-Diamino-6-hydroxylaminotoluene (R08034, EC 1.12.99.6, 1.2.7.4). Catalysed by anaerobic carbon-monoxide dehydrogenase iron sulfur subunit: Gura_0616, Gura_2493; anaerobic carbon-monoxide dehydrogenase catalytic subunit: Gura_0618; hydrogenase large subunit: Gura_0873, Gura_1946; hydrogenase small subunit: Gura_0545, Gura_0872, Gura_1943.
* 3,24-Dioxocholest-4-en-26-oyl-CoA <=> 3-Oxochol-4-en-24-oyl-CoA. 3,24-Dioxocholest-4-en-26-oyl-CoA + CoA <=> 3-Oxochol-4-en-24-oyl-CoA + Propanoyl-CoA (R13467, EC 2.3.1.16). Catalysed by acetyl-CoA acyltransferase: Gura_1592.
* 3,22-Dioxochol-4-en-24-oyl-CoA <=> 3-Oxopregnene-20-carboxyl-CoA. 3,22-Dioxochol-4-en-24-oyl-CoA + CoA <=> 3-Oxopregnene-20-carboxyl-CoA + Acetyl-CoA (R13471, EC 2.3.1.16). Catalysed by acetyl-CoA acyltransferase: Gura_1592.
* 3-[(3aS,4S,5R,7aS)-5-Hydroxy-7a-methyl-1-oxooctahydro-1H-inden-4-yl]-3-oxopropanoyl-CoA <=> (3aS,4S,5R,7aS)-5-Hydroxy-7a-methyl-1-oxooctahydro-1H-indene-4-carboxyl-CoA + Acetyl-CoA. 3-[(3aS,4S,5R,7aS)-5-Hydroxy-7a-methyl-1-oxooctahydro-1H-inden-4-yl]-3-oxopropanoyl-CoA + CoA <=> (3aS,4S,5R,7aS)-5-Hydroxy-7a-methyl-1-oxooctahydro-1H-indene-4-carboxyl-CoA + Acetyl-CoA (R13479, EC 2.3.1.16). Catalysed by acetyl-CoA acyltransferase: Gura_1592.
* 9-Carboxy-6-methyl-3,7-dioxononanoyl-CoA <=> 7-Carboxy-4-methyl-5-oxoheptanoyl-CoA. 9-Carboxy-6-methyl-3,7-dioxononanoyl-CoA + CoA <=> 7-Carboxy-4-methyl-5-oxoheptanoyl-CoA + Acetyl-CoA (R13483, EC 2.3.1.16). Catalysed by acetyl-CoA acyltransferase: Gura_1592.

Modules complete in this genome
* Pentose phosphate pathway, non-oxidative phase, fructose-6P => ribose-5P (M00007)
* Phosphate acetyltransferase-acetate kinase pathway, acetyl-CoA => acetate (M00579)
* CAM (Crassulacean acid metabolism), light (M00169)
* Nitrogen fixation, nitrogen => ammonia (M00175)
* Methylcitrate cycle (M00982)
